ecModel_batch (SysBioChalmers/EnzymeConstrained_humanModels): Glycerophospholipid metabolism (part 2 of 2)
Organism: Homo sapiens
348 reactions and 103 genes.

180. (No7) (HMR_0597No7)
   7.8468e-07 prot_Q14693 [extracellular] + pmet_HMR_0597 [cytosol] → 1,2-diacylglycerol-LD-PC pool [cytosol] + Pi [cytosol]
   Genes: LPIN1

181. (No8) (HMR_0597No8)
   7.8468e-07 prot_O43688 [extracellular] + pmet_HMR_0597 [cytosol] → 1,2-diacylglycerol-LD-PC pool [cytosol] + Pi [cytosol]
   Genes: PLPP2

182. (No9) (HMR_0597No9)
   pmet_HMR_0597 [cytosol] + 7.8468e-07 prot_Q8NEB5 [extracellular] → 1,2-diacylglycerol-LD-PC pool [cytosol] + Pi [cytosol]
   Genes: PLPP5

183. (No10) (HMR_0597No10)
   7.8468e-07 prot_O14495 [extracellular] + pmet_HMR_0597 [cytosol] → 1,2-diacylglycerol-LD-PC pool [cytosol] + Pi [cytosol]
   Genes: PLPP3

184. (No11) (HMR_0597No11)
   pmet_HMR_0597 [cytosol] + 7.8468e-07 prot_Q5VZY2 [extracellular] → 1,2-diacylglycerol-LD-PC pool [cytosol] + Pi [cytosol]
   Genes: PLPP4

185. (No2) (HMR_0589No2)
   1.4172e-07 prot_Q9NRZ5 [extracellular] + pmet_HMR_0589 [cytosol] → CoA [cytosol] + phosphatidate-LD-PC pool [cytosol]
   Genes: AGPAT4

186. (No3) (HMR_0589No3)
   1.4172e-07 prot_Q6ZWT7 [extracellular] + pmet_HMR_0589 [cytosol] → CoA [cytosol] + phosphatidate-LD-PC pool [cytosol]
   Genes: MBOAT2

187. (No4) (HMR_0589No4)
   1.4172e-07 prot_Q9NUQ2 [extracellular] + pmet_HMR_0589 [cytosol] → CoA [cytosol] + phosphatidate-LD-PC pool [cytosol]
   Genes: AGPAT5

188. (No5) (HMR_0589No5)
   1.4172e-07 prot_Q9NRZ7 [extracellular] + pmet_HMR_0589 [cytosol] → CoA [cytosol] + phosphatidate-LD-PC pool [cytosol]
   Genes: AGPAT3

189. (No6) (HMR_0589No6)
   1.4172e-07 prot_O15120 [extracellular] + pmet_HMR_0589 [cytosol] → CoA [cytosol] + phosphatidate-LD-PC pool [cytosol]
   Genes: AGPAT2

190. (No7) (HMR_0589No7)
   1.4172e-07 prot_Q6ZNC8 [extracellular] + pmet_HMR_0589 [cytosol] → CoA [cytosol] + phosphatidate-LD-PC pool [cytosol]
   Genes: MBOAT1

191. (No8) (HMR_0589No8)
   1.4172e-07 prot_Q6UWP7 [extracellular] + pmet_HMR_0589 [cytosol] → CoA [cytosol] + phosphatidate-LD-PC pool [cytosol]
   Genes: LCLAT1

192. (No9) (HMR_0589No9)
   1.4172e-07 prot_Q99943 [extracellular] + pmet_HMR_0589 [cytosol] → CoA [cytosol] + phosphatidate-LD-PC pool [cytosol]
   Genes: AGPAT1

193. (arm) (arm_HMR_0590)
   1-acylglycerol-3P-LD-PE pool + acyl-CoA-LD-PE pool → pmet_HMR_0590  (cytosol)
   Genes: ABHD5 or AGPAT4 or MBOAT2 or AGPAT5 or AGPAT3 or AGPAT2 or MBOAT1 or LCLAT1 or AGPAT1

194. (No1) (HMR_0590No1)
   1.4172e-07 prot_Q8WTS1 [extracellular] + pmet_HMR_0590 [cytosol] → CoA [cytosol] + phosphatidate-LD-PE pool [cytosol]
   Genes: ABHD5

195. (No2) (HMR_0590No2)
   1.4172e-07 prot_Q9NRZ5 [extracellular] + pmet_HMR_0590 [cytosol] → CoA [cytosol] + phosphatidate-LD-PE pool [cytosol]
   Genes: AGPAT4

196. (No3) (HMR_0590No3)
   1.4172e-07 prot_Q6ZWT7 [extracellular] + pmet_HMR_0590 [cytosol] → CoA [cytosol] + phosphatidate-LD-PE pool [cytosol]
   Genes: MBOAT2

197. (No4) (HMR_0590No4)
   1.4172e-07 prot_Q9NUQ2 [extracellular] + pmet_HMR_0590 [cytosol] → CoA [cytosol] + phosphatidate-LD-PE pool [cytosol]
   Genes: AGPAT5

198. (No5) (HMR_0590No5)
   1.4172e-07 prot_Q9NRZ7 [extracellular] + pmet_HMR_0590 [cytosol] → CoA [cytosol] + phosphatidate-LD-PE pool [cytosol]
   Genes: AGPAT3

199. (No6) (HMR_0590No6)
   1.4172e-07 prot_O15120 [extracellular] + pmet_HMR_0590 [cytosol] → CoA [cytosol] + phosphatidate-LD-PE pool [cytosol]
   Genes: AGPAT2

200. (No7) (HMR_0590No7)
   1.4172e-07 prot_Q6ZNC8 [extracellular] + pmet_HMR_0590 [cytosol] → CoA [cytosol] + phosphatidate-LD-PE pool [cytosol]
   Genes: MBOAT1

201. (No8) (HMR_0590No8)
   1.4172e-07 prot_Q6UWP7 [extracellular] + pmet_HMR_0590 [cytosol] → CoA [cytosol] + phosphatidate-LD-PE pool [cytosol]
   Genes: LCLAT1

202. (No9) (HMR_0590No9)
   1.4172e-07 prot_Q99943 [extracellular] + pmet_HMR_0590 [cytosol] → CoA [cytosol] + phosphatidate-LD-PE pool [cytosol]
   Genes: AGPAT1

203. (arm) (arm_HMR_0591)
   1-acylglycerol-3P-LD-PS pool + acyl-CoA-LD-PS pool → pmet_HMR_0591  (cytosol)
   Genes: ABHD5 or AGPAT4 or MBOAT2 or AGPAT5 or AGPAT3 or AGPAT2 or MBOAT1 or LCLAT1 or AGPAT1

204. (No1) (HMR_0591No1)
   1.4172e-07 prot_Q8WTS1 [extracellular] + pmet_HMR_0591 [cytosol] → CoA [cytosol] + phosphatidate-LD-PS pool [cytosol]
   Genes: ABHD5

205. (No2) (HMR_0591No2)
   1.4172e-07 prot_Q9NRZ5 [extracellular] + pmet_HMR_0591 [cytosol] → CoA [cytosol] + phosphatidate-LD-PS pool [cytosol]
   Genes: AGPAT4

206. (No3) (HMR_0591No3)
   1.4172e-07 prot_Q6ZWT7 [extracellular] + pmet_HMR_0591 [cytosol] → CoA [cytosol] + phosphatidate-LD-PS pool [cytosol]
   Genes: MBOAT2

207. (No4) (HMR_0591No4)
   1.4172e-07 prot_Q9NUQ2 [extracellular] + pmet_HMR_0591 [cytosol] → CoA [cytosol] + phosphatidate-LD-PS pool [cytosol]
   Genes: AGPAT5

208. (No5) (HMR_0591No5)
   1.4172e-07 prot_Q9NRZ7 [extracellular] + pmet_HMR_0591 [cytosol] → CoA [cytosol] + phosphatidate-LD-PS pool [cytosol]
   Genes: AGPAT3

209. (No6) (HMR_0591No6)
   1.4172e-07 prot_O15120 [extracellular] + pmet_HMR_0591 [cytosol] → CoA [cytosol] + phosphatidate-LD-PS pool [cytosol]
   Genes: AGPAT2

210. (No7) (HMR_0591No7)
   1.4172e-07 prot_Q6ZNC8 [extracellular] + pmet_HMR_0591 [cytosol] → CoA [cytosol] + phosphatidate-LD-PS pool [cytosol]
   Genes: MBOAT1

211. (No8) (HMR_0591No8)
   1.4172e-07 prot_Q6UWP7 [extracellular] + pmet_HMR_0591 [cytosol] → CoA [cytosol] + phosphatidate-LD-PS pool [cytosol]
   Genes: LCLAT1

212. (No9) (HMR_0591No9)
   1.4172e-07 prot_Q99943 [extracellular] + pmet_HMR_0591 [cytosol] → CoA [cytosol] + phosphatidate-LD-PS pool [cytosol]
   Genes: AGPAT1

213. (arm) (arm_HMR_0592)
   1-acylglycerol-3P-LD-PI pool + acyl-CoA-LD-PI pool → pmet_HMR_0592  (cytosol)
   Genes: ABHD5 or AGPAT4 or MBOAT2 or AGPAT5 or AGPAT3 or AGPAT2 or MBOAT1 or LCLAT1 or AGPAT1

214. (No1) (HMR_0592No1)
   1.4172e-07 prot_Q8WTS1 [extracellular] + pmet_HMR_0592 [cytosol] → CoA [cytosol] + phosphatidate-LD-PI pool [cytosol]
   Genes: ABHD5

215. (reversible) (arm) (arm_HMR_0607_REV)
   CTP + phosphatidate-LD-PI pool → pmet_HMR_0607_REV  (cytosol)
   Genes: CDS2 or CDS1

216. (reversible) (No1) (HMR_0607_REVNo1)
   3.1141e-05 prot_O95674 [extracellular] + pmet_HMR_0607_REV [cytosol] → CDP-diacylglycerol-LD-PI pool [cytosol] + PPi [cytosol]
   Genes: CDS2

217. (arm) (arm_HMR_0607)
   CDP-diacylglycerol-LD-PI pool + PPi → pmet_HMR_0607  (cytosol)
   Genes: CDS2 or CDS1

218. (No1) (HMR_0607No1)
   3.4722e-05 prot_O95674 [extracellular] + pmet_HMR_0607 [cytosol] → CTP [cytosol] + phosphatidate-LD-PI pool [cytosol]
   Genes: CDS2

219. (No2) (HMR_0607No2)
   3.4722e-05 prot_Q92903 [extracellular] + pmet_HMR_0607 [cytosol] → CTP [cytosol] + phosphatidate-LD-PI pool [cytosol]
   Genes: CDS1

220. (No1) (HMR_0610No1)
   CDP-diacylglycerol-LD-PI pool [cytosol] + inositol [cytosol] + 2.0425e-05 prot_O14735 [extracellular] → CMP [cytosol] + H+ [cytosol] + PI pool [cytosol]
   Genes: CDIPT

221. (reversible) (No2) (HMR_0607_REVNo2)
   3.1141e-05 prot_Q92903 [extracellular] + pmet_HMR_0607_REV [cytosol] → CDP-diacylglycerol-LD-PI pool [cytosol] + PPi [cytosol]
   Genes: CDS1

222. (No2) (HMR_0592No2)
   1.4172e-07 prot_Q9NRZ5 [extracellular] + pmet_HMR_0592 [cytosol] → CoA [cytosol] + phosphatidate-LD-PI pool [cytosol]
   Genes: AGPAT4

223. (No3) (HMR_0592No3)
   1.4172e-07 prot_Q6ZWT7 [extracellular] + pmet_HMR_0592 [cytosol] → CoA [cytosol] + phosphatidate-LD-PI pool [cytosol]
   Genes: MBOAT2

224. (No4) (HMR_0592No4)
   1.4172e-07 prot_Q9NUQ2 [extracellular] + pmet_HMR_0592 [cytosol] → CoA [cytosol] + phosphatidate-LD-PI pool [cytosol]
   Genes: AGPAT5

225. (No5) (HMR_0592No5)
   1.4172e-07 prot_Q9NRZ7 [extracellular] + pmet_HMR_0592 [cytosol] → CoA [cytosol] + phosphatidate-LD-PI pool [cytosol]
   Genes: AGPAT3

226. (No6) (HMR_0592No6)
   1.4172e-07 prot_O15120 [extracellular] + pmet_HMR_0592 [cytosol] → CoA [cytosol] + phosphatidate-LD-PI pool [cytosol]
   Genes: AGPAT2

227. (No7) (HMR_0592No7)
   1.4172e-07 prot_Q6ZNC8 [extracellular] + pmet_HMR_0592 [cytosol] → CoA [cytosol] + phosphatidate-LD-PI pool [cytosol]
   Genes: MBOAT1

228. (No8) (HMR_0592No8)
   1.4172e-07 prot_Q6UWP7 [extracellular] + pmet_HMR_0592 [cytosol] → CoA [cytosol] + phosphatidate-LD-PI pool [cytosol]
   Genes: LCLAT1

229. (No9) (HMR_0592No9)
   1.4172e-07 prot_Q99943 [extracellular] + pmet_HMR_0592 [cytosol] → CoA [cytosol] + phosphatidate-LD-PI pool [cytosol]
   Genes: AGPAT1

230. (arm) (arm_HMR_0593)
   1-acylglycerol-3P-LD-SM pool + acyl-CoA-LD-SM pool → pmet_HMR_0593  (cytosol)
   Genes: ABHD5 or AGPAT4 or MBOAT2 or AGPAT5 or AGPAT3 or AGPAT2 or MBOAT1 or LCLAT1 or AGPAT1

231. (No1) (HMR_0593No1)
   1.4172e-07 prot_Q8WTS1 [extracellular] + pmet_HMR_0593 [cytosol] → CoA [cytosol] + phosphatidate-LD-SM pool [cytosol]
   Genes: ABHD5

232. (arm) (arm_HMR_0601)
   H2O + phosphatidate-LD-SM pool → pmet_HMR_0601  (cytosol)
   Genes: PLPP1 or LPIN2 or PLPPR2 or PLPPR4 or PLPPR3 or LPIN3 or LPIN1 or PLPP2 or PLPP5 or PLPP3 or PLPP4

233. (No1) (HMR_0601No1)
   7.8468e-07 prot_O14494 [extracellular] + pmet_HMR_0601 [cytosol] → 1,2-diacylglycerol-LD-SM pool [cytosol] + Pi [cytosol]
   Genes: PLPP1

234. (No2) (HMR_0601No2)
   7.8468e-07 prot_Q92539 [extracellular] + pmet_HMR_0601 [cytosol] → 1,2-diacylglycerol-LD-SM pool [cytosol] + Pi [cytosol]
   Genes: LPIN2

235. (No3) (HMR_0601No3)
   7.8468e-07 prot_Q96GM1 [extracellular] + pmet_HMR_0601 [cytosol] → 1,2-diacylglycerol-LD-SM pool [cytosol] + Pi [cytosol]
   Genes: PLPPR2

236. (No4) (HMR_0601No4)
   7.8468e-07 prot_Q7Z2D5 [extracellular] + pmet_HMR_0601 [cytosol] → 1,2-diacylglycerol-LD-SM pool [cytosol] + Pi [cytosol]
   Genes: PLPPR4

237. (No5) (HMR_0601No5)
   7.8468e-07 prot_Q6T4P5 [extracellular] + pmet_HMR_0601 [cytosol] → 1,2-diacylglycerol-LD-SM pool [cytosol] + Pi [cytosol]
   Genes: PLPPR3

238. (No6) (HMR_0601No6)
   7.8468e-07 prot_Q9BQK8 [extracellular] + pmet_HMR_0601 [cytosol] → 1,2-diacylglycerol-LD-SM pool [cytosol] + Pi [cytosol]
   Genes: LPIN3

239. (No7) (HMR_0601No7)
   7.8468e-07 prot_Q14693 [extracellular] + pmet_HMR_0601 [cytosol] → 1,2-diacylglycerol-LD-SM pool [cytosol] + Pi [cytosol]
   Genes: LPIN1

240. (No8) (HMR_0601No8)
   7.8468e-07 prot_O43688 [extracellular] + pmet_HMR_0601 [cytosol] → 1,2-diacylglycerol-LD-SM pool [cytosol] + Pi [cytosol]
   Genes: PLPP2

241. (No9) (HMR_0601No9)
   7.8468e-07 prot_Q8NEB5 [extracellular] + pmet_HMR_0601 [cytosol] → 1,2-diacylglycerol-LD-SM pool [cytosol] + Pi [cytosol]
   Genes: PLPP5

242. (No10) (HMR_0601No10)
   7.8468e-07 prot_O14495 [extracellular] + pmet_HMR_0601 [cytosol] → 1,2-diacylglycerol-LD-SM pool [cytosol] + Pi [cytosol]
   Genes: PLPP3

243. (No11) (HMR_0601No11)
   7.8468e-07 prot_Q5VZY2 [extracellular] + pmet_HMR_0601 [cytosol] → 1,2-diacylglycerol-LD-SM pool [cytosol] + Pi [cytosol]
   Genes: PLPP4

244. (No2) (HMR_0593No2)
   1.4172e-07 prot_Q9NRZ5 [extracellular] + pmet_HMR_0593 [cytosol] → CoA [cytosol] + phosphatidate-LD-SM pool [cytosol]
   Genes: AGPAT4

245. (No3) (HMR_0593No3)
   1.4172e-07 prot_Q6ZWT7 [extracellular] + pmet_HMR_0593 [cytosol] → CoA [cytosol] + phosphatidate-LD-SM pool [cytosol]
   Genes: MBOAT2

246. (No4) (HMR_0593No4)
   1.4172e-07 prot_Q9NUQ2 [extracellular] + pmet_HMR_0593 [cytosol] → CoA [cytosol] + phosphatidate-LD-SM pool [cytosol]
   Genes: AGPAT5

247. (No5) (HMR_0593No5)
   1.4172e-07 prot_Q9NRZ7 [extracellular] + pmet_HMR_0593 [cytosol] → CoA [cytosol] + phosphatidate-LD-SM pool [cytosol]
   Genes: AGPAT3

248. (No6) (HMR_0593No6)
   1.4172e-07 prot_O15120 [extracellular] + pmet_HMR_0593 [cytosol] → CoA [cytosol] + phosphatidate-LD-SM pool [cytosol]
   Genes: AGPAT2

249. (No7) (HMR_0593No7)
   1.4172e-07 prot_Q6ZNC8 [extracellular] + pmet_HMR_0593 [cytosol] → CoA [cytosol] + phosphatidate-LD-SM pool [cytosol]
   Genes: MBOAT1

250. (No8) (HMR_0593No8)
   1.4172e-07 prot_Q6UWP7 [extracellular] + pmet_HMR_0593 [cytosol] → CoA [cytosol] + phosphatidate-LD-SM pool [cytosol]
   Genes: LCLAT1

251. (No9) (HMR_0593No9)
   1.4172e-07 prot_Q99943 [extracellular] + pmet_HMR_0593 [cytosol] → CoA [cytosol] + phosphatidate-LD-SM pool [cytosol]
   Genes: AGPAT1

252. (arm) (arm_HMR_0594)
   1-acylglycerol-3P-bile-PC pool + acyl-CoA-bile-PC pool → pmet_HMR_0594  (cytosol)
   Genes: ABHD5 or AGPAT4 or MBOAT2 or AGPAT5 or AGPAT3 or AGPAT2 or MBOAT1 or LCLAT1 or AGPAT1

253. (No1) (HMR_0594No1)
   1.4172e-07 prot_Q8WTS1 [extracellular] + pmet_HMR_0594 [cytosol] → CoA [cytosol] + phosphatidate-bile-PC pool [cytosol]
   Genes: ABHD5

254. (arm) (arm_HMR_0602)
   H2O + phosphatidate-bile-PC pool → pmet_HMR_0602  (cytosol)
   Genes: PLPP1 or LPIN2 or PLPPR2 or PLPPR4 or PLPPR3 or LPIN3 or LPIN1 or PLPP2 or PLPP5 or PLPP3 or PLPP4

255. (No1) (HMR_0602No1)
   7.8468e-07 prot_O14494 [extracellular] + pmet_HMR_0602 [cytosol] → 1,2-diacylglycerol-bile-PC pool [cytosol] + Pi [cytosol]
   Genes: PLPP1

256. (No2) (HMR_0602No2)
   7.8468e-07 prot_Q92539 [extracellular] + pmet_HMR_0602 [cytosol] → 1,2-diacylglycerol-bile-PC pool [cytosol] + Pi [cytosol]
   Genes: LPIN2

257. (No3) (HMR_0602No3)
   7.8468e-07 prot_Q96GM1 [extracellular] + pmet_HMR_0602 [cytosol] → 1,2-diacylglycerol-bile-PC pool [cytosol] + Pi [cytosol]
   Genes: PLPPR2

258. (No4) (HMR_0602No4)
   7.8468e-07 prot_Q7Z2D5 [extracellular] + pmet_HMR_0602 [cytosol] → 1,2-diacylglycerol-bile-PC pool [cytosol] + Pi [cytosol]
   Genes: PLPPR4

259. (No5) (HMR_0602No5)
   7.8468e-07 prot_Q6T4P5 [extracellular] + pmet_HMR_0602 [cytosol] → 1,2-diacylglycerol-bile-PC pool [cytosol] + Pi [cytosol]
   Genes: PLPPR3

260. (No6) (HMR_0602No6)
   7.8468e-07 prot_Q9BQK8 [extracellular] + pmet_HMR_0602 [cytosol] → 1,2-diacylglycerol-bile-PC pool [cytosol] + Pi [cytosol]
   Genes: LPIN3

261. (No7) (HMR_0602No7)
   7.8468e-07 prot_Q14693 [extracellular] + pmet_HMR_0602 [cytosol] → 1,2-diacylglycerol-bile-PC pool [cytosol] + Pi [cytosol]
   Genes: LPIN1

262. (No8) (HMR_0602No8)
   7.8468e-07 prot_O43688 [extracellular] + pmet_HMR_0602 [cytosol] → 1,2-diacylglycerol-bile-PC pool [cytosol] + Pi [cytosol]
   Genes: PLPP2

263. (No9) (HMR_0602No9)
   7.8468e-07 prot_Q8NEB5 [extracellular] + pmet_HMR_0602 [cytosol] → 1,2-diacylglycerol-bile-PC pool [cytosol] + Pi [cytosol]
   Genes: PLPP5

264. (No10) (HMR_0602No10)
   7.8468e-07 prot_O14495 [extracellular] + pmet_HMR_0602 [cytosol] → 1,2-diacylglycerol-bile-PC pool [cytosol] + Pi [cytosol]
   Genes: PLPP3

265. (No11) (HMR_0602No11)
   7.8468e-07 prot_Q5VZY2 [extracellular] + pmet_HMR_0602 [cytosol] → 1,2-diacylglycerol-bile-PC pool [cytosol] + Pi [cytosol]
   Genes: PLPP4

266. (No2) (HMR_0594No2)
   1.4172e-07 prot_Q9NRZ5 [extracellular] + pmet_HMR_0594 [cytosol] → CoA [cytosol] + phosphatidate-bile-PC pool [cytosol]
   Genes: AGPAT4

267. (No3) (HMR_0594No3)
   1.4172e-07 prot_Q6ZWT7 [extracellular] + pmet_HMR_0594 [cytosol] → CoA [cytosol] + phosphatidate-bile-PC pool [cytosol]
   Genes: MBOAT2

268. (No4) (HMR_0594No4)
   1.4172e-07 prot_Q9NUQ2 [extracellular] + pmet_HMR_0594 [cytosol] → CoA [cytosol] + phosphatidate-bile-PC pool [cytosol]
   Genes: AGPAT5

269. (No5) (HMR_0594No5)
   1.4172e-07 prot_Q9NRZ7 [extracellular] + pmet_HMR_0594 [cytosol] → CoA [cytosol] + phosphatidate-bile-PC pool [cytosol]
   Genes: AGPAT3

270. (No6) (HMR_0594No6)
   1.4172e-07 prot_O15120 [extracellular] + pmet_HMR_0594 [cytosol] → CoA [cytosol] + phosphatidate-bile-PC pool [cytosol]
   Genes: AGPAT2

271. (No7) (HMR_0594No7)
   1.4172e-07 prot_Q6ZNC8 [extracellular] + pmet_HMR_0594 [cytosol] → CoA [cytosol] + phosphatidate-bile-PC pool [cytosol]
   Genes: MBOAT1

272. (No8) (HMR_0594No8)
   1.4172e-07 prot_Q6UWP7 [extracellular] + pmet_HMR_0594 [cytosol] → CoA [cytosol] + phosphatidate-bile-PC pool [cytosol]
   Genes: LCLAT1

273. (No9) (HMR_0594No9)
   1.4172e-07 prot_Q99943 [extracellular] + pmet_HMR_0594 [cytosol] → CoA [cytosol] + phosphatidate-bile-PC pool [cytosol]
   Genes: AGPAT1

274. (No1) (HMR_0613No1)
   CDP-diacylglycerol-LD-PI pool [endoplasmic reticulum] + inositol [endoplasmic reticulum] + 2.0425e-05 prot_O14735 [extracellular] → CMP [endoplasmic reticulum] + H+ [endoplasmic reticulum] + PI pool [endoplasmic reticulum]
   Genes: CDIPT

275. (No1) (HMR_7594No1)
   acylglycerone-phosphate [peroxisome] + hexadecanol [peroxisome] + 2.8935e-08 prot_O00116 [extracellular] → alkyl-glycerone-3-phosphate [peroxisome] + palmitate [peroxisome]
   Genes: AGPS

276. (No1) (HMR_7612No1)
   2-acetyl-1-alkyl-sn-glycero-3-phosphocholine + H2O + 7.5075e-06 prot_Q13093 → 1-organyl-2-lyso-sn-glycero-3-phosphocholine + acetate + H+  (extracellular)
   Genes: PLA2G7

277. (arm) (arm_HMR_7613)
   1-organyl-2-lyso-sn-glycero-3-phosphocholine + acetyl-CoA → pmet_HMR_7613  (cytosol)
   Genes: LPCAT2 or LPCAT1

278. (No1) (HMR_7613No1)
   0.00038389 prot_Q7L5N7 [extracellular] + pmet_HMR_7613 [cytosol] → 2-acetyl-1-alkyl-sn-glycero-3-phosphocholine [cytosol] + CoA [cytosol]
   Genes: LPCAT2

279. (arm) (arm_HMR_8518)
   2-acetyl-1-alkyl-sn-glycero-3-phosphocholine + H2O → pmet_HMR_8518  (cytosol)
   Genes: PAFAH1B1 or PAFAH1B3 or PAFAH2 or ASPG or PAFAH1B2

280. (No1) (HMR_8518No1)
   pmet_HMR_8518 [cytosol] + 7.5075e-06 prot_P43034 [extracellular] → 1-alkyl-2-lysoglycerol-3-phosphocholine [cytosol] + acetate [cytosol] + H+ [cytosol]
   Genes: PAFAH1B1

281. (arm) (arm_HMR_8521)
   1-alkyl-2-lysoglycerol-3-phosphocholine + acetyl-CoA → pmet_HMR_8521  (cytosol)
   Genes: LPCAT2 or LPCAT1 or LPCAT4

282. (No1) (HMR_8521No1)
   0.00038389 prot_Q7L5N7 [extracellular] + pmet_HMR_8521 [cytosol] → 2-acetyl-1-alkyl-sn-glycero-3-phosphocholine [cytosol] + CoA [cytosol]
   Genes: LPCAT2

283. (No2) (HMR_8521No2)
   0.00038389 prot_Q8NF37 [extracellular] + pmet_HMR_8521 [cytosol] → 2-acetyl-1-alkyl-sn-glycero-3-phosphocholine [cytosol] + CoA [cytosol]
   Genes: LPCAT1

284. (No3) (HMR_8521No3)
   0.00038389 prot_Q643R3 [extracellular] + pmet_HMR_8521 [cytosol] → 2-acetyl-1-alkyl-sn-glycero-3-phosphocholine [cytosol] + CoA [cytosol]
   Genes: LPCAT4

285. (No2) (HMR_8518No2)
   pmet_HMR_8518 [cytosol] + 7.5075e-06 prot_Q15102 [extracellular] → 1-alkyl-2-lysoglycerol-3-phosphocholine [cytosol] + acetate [cytosol] + H+ [cytosol]
   Genes: PAFAH1B3

286. (No3) (HMR_8518No3)
   pmet_HMR_8518 [cytosol] + 7.5075e-06 prot_Q99487 [extracellular] → 1-alkyl-2-lysoglycerol-3-phosphocholine [cytosol] + acetate [cytosol] + H+ [cytosol]
   Genes: PAFAH2

287. (No4) (HMR_8518No4)
   7.5075e-06 prot_Q86U10 [extracellular] + pmet_HMR_8518 [cytosol] → 1-alkyl-2-lysoglycerol-3-phosphocholine [cytosol] + acetate [cytosol] + H+ [cytosol]
   Genes: ASPG

288. (No5) (HMR_8518No5)
   pmet_HMR_8518 [cytosol] + 7.5075e-06 prot_P68402 [extracellular] → 1-alkyl-2-lysoglycerol-3-phosphocholine [cytosol] + acetate [cytosol] + H+ [cytosol]
   Genes: PAFAH1B2

289. (No2) (HMR_7613No2)
   0.00038389 prot_Q8NF37 [extracellular] + pmet_HMR_7613 [cytosol] → 2-acetyl-1-alkyl-sn-glycero-3-phosphocholine [cytosol] + CoA [cytosol]
   Genes: LPCAT1

290. (No1) (HMR_7755No1)
   ATP + glycerone + 6.0518e-05 prot_Q3LXA3 → ADP + DHAP + H+  (extracellular)
   Genes: TKFC

291. (No1) (HMR_8519No1)
   2-acetyl-1-alkyl-sn-glycero-3-phosphocholine + H2O + 7.5075e-06 prot_Q13093 → 1-alkyl-2-lysoglycerol-3-phosphocholine + acetate + H+  (extracellular)
   Genes: PLA2G7

292. (arm) (arm_HMR_8523)
   H2O + PC-LD pool → pmet_HMR_8523  (Golgi apparatus)
   Genes: PLD1 or PLD3 or PLD2 or PLD4

293. (No1) (HMR_8523No1)
   0.00029869 prot_Q13393 [extracellular] + pmet_HMR_8523 [Golgi apparatus] → choline [Golgi apparatus] + phosphatidate-LD-PC pool [Golgi apparatus]
   Genes: PLD1

294. (No2) (HMR_8523No2)
   0.00029869 prot_Q8IV08 [extracellular] + pmet_HMR_8523 [Golgi apparatus] → choline [Golgi apparatus] + phosphatidate-LD-PC pool [Golgi apparatus]
   Genes: PLD3

295. (No3) (HMR_8523No3)
   0.00029869 prot_O14939 [extracellular] + pmet_HMR_8523 [Golgi apparatus] → choline [Golgi apparatus] + phosphatidate-LD-PC pool [Golgi apparatus]
   Genes: PLD2

296. (No4) (HMR_8523No4)
   0.00029869 prot_Q96BZ4 [extracellular] + pmet_HMR_8523 [Golgi apparatus] → choline [Golgi apparatus] + phosphatidate-LD-PC pool [Golgi apparatus]
   Genes: PLD4

297. Phosphatidylethanolamine N-Methyltransferase (No1) (PETOHMm_hsNo1)
   PE-LD pool [mitochondria] + 3 SAM [mitochondria] + 9.7012e-06 prot_Q9UBM1 [extracellular] → 3 H+ [mitochondria] + 3 SAH [mitochondria] + PC-LD pool [mitochondria]
   Genes: PEMT

298. Choline Phosphatase (No1) (PCHOLPm_hsNo1)
   H2O [mitochondria] + PC-LD pool [mitochondria] + 0.00029869 prot_Q13393 [extracellular] → choline [mitochondria] + H+ [mitochondria] + phosphatidate-LD-TAG pool [mitochondria]
   Genes: PLD1

299. Phosphatidylethanolamine N-Methyltransferase (No1) (PETOHMr_hsNo1)
   PE-LD pool [endoplasmic reticulum] + 3 SAM [endoplasmic reticulum] + 9.7012e-06 prot_Q9UBM1 [extracellular] → 3 H+ [endoplasmic reticulum] + PC-LD pool [endoplasmic reticulum] + 3 SAH [endoplasmic reticulum]
   Genes: PEMT

300. Formation of O-Arachidonoyl Ethanolamine (arm) (arm_ARACHETH)
   H2O + 1-Arachidonoyl-Sn-Glycero-3-Phosphoethanolamine → pmet_ARACHETH  (extracellular)
   Genes: PLD1 or PLD2

301. Formation of O-Arachidonoyl Ethanolamine (No1) (ARACHETHNo1)
   0.00029869 prot_Q13393 + pmet_ARACHETH → H+ + phosphatidate-LD-TAG pool + O-Arachidonoyl Ethanolamine  (extracellular)
   Genes: PLD1

302. Formation of O-Arachidonoyl Ethanolamine (No2) (ARACHETHNo2)
   0.00029869 prot_O14939 + pmet_ARACHETH → H+ + phosphatidate-LD-TAG pool + O-Arachidonoyl Ethanolamine  (extracellular)
   Genes: PLD2

303. Formation of C12:0-Ethanolamide (arm) (arm_DIDECAETH)
   H2O + 1-Didecanoylglycerophosphoethanolamine (C12:0 Pe) → pmet_DIDECAETH  (extracellular)
   Genes: PLD1 or PLD2

304. Formation of C12:0-Ethanolamide (No1) (DIDECAETHNo1)
   0.00029869 prot_Q13393 + pmet_DIDECAETH → phosphatidate-LD-TAG pool + C12:0-Ethanolamide, Didecanoyl Ethanolamide  (extracellular)
   Genes: PLD1

305. Formation of C12:0-Ethanolamide (No2) (DIDECAETHNo2)
   0.00029869 prot_O14939 + pmet_DIDECAETH → phosphatidate-LD-TAG pool + C12:0-Ethanolamide, Didecanoyl Ethanolamide  (extracellular)
   Genes: PLD2

306. Formation of Dihomo-Gamma-Linolenoyl Ethanolamide (arm) (arm_DIHOLINETH)
   H2O + 1-Dihomo-Linolenoylglycerophosphoethanolamine (20:3, Delta 8, 11, 14) → pmet_DIHOLINETH  (extracellular)
   Genes: PLD1 or PLD2

307. Formation of Dihomo-Gamma-Linolenoyl Ethanolamide (No1) (DIHOLINETHNo1)
   0.00029869 prot_Q13393 + pmet_DIHOLINETH → phosphatidate-LD-TAG pool + Dihomo-Gamma-Linolenoyl Ethanolamide  (extracellular)
   Genes: PLD1

308. Formation of Dihomo-Gamma-Linolenoyl Ethanolamide (No2) (DIHOLINETHNo2)
   0.00029869 prot_O14939 + pmet_DIHOLINETH → phosphatidate-LD-TAG pool + Dihomo-Gamma-Linolenoyl Ethanolamide  (extracellular)
   Genes: PLD2

309. Formation of Docosahexaenoyl Ethanolamide (arm) (arm_DOCOHEXETHc)
   H2O + 1-Docosahexenoylglyceroethanolamine (Delta 4, 7, 10, 13, 16, 19), Lpe (22:6) → pmet_DOCOHEXETHc  (extracellular)
   Genes: PLD1 or PLD2

310. Formation of Docosahexaenoyl Ethanolamide (No1) (DOCOHEXETHcNo1)
   0.00029869 prot_Q13393 + pmet_DOCOHEXETHc → phosphatidate-LD-TAG pool + Docosahexaenoyl Ethanolamide  (extracellular)
   Genes: PLD1

311. Formation of Docosahexaenoyl Ethanolamide (No2) (DOCOHEXETHcNo2)
   0.00029869 prot_O14939 + pmet_DOCOHEXETHc → phosphatidate-LD-TAG pool + Docosahexaenoyl Ethanolamide  (extracellular)
   Genes: PLD2

312. Formation of Heptadecanoyl Thanolamide (C17:0) (arm) (arm_HEPDECETH)
   H2O + 1-Pentadecanoylglycerophosphoethanolamine (C15:0 Pe) → pmet_HEPDECETH  (extracellular)
   Genes: PLD1 or PLD2

313. Formation of Heptadecanoyl Thanolamide (C17:0) (No1) (HEPDECETHNo1)
   0.00029869 prot_Q13393 + pmet_HEPDECETH → phosphatidate-LD-TAG pool + Heptadecanoyl Thanolamide (C17:0)  (extracellular)
   Genes: PLD1

314. Formation of Heptadecanoyl Thanolamide (C17:0) (No2) (HEPDECETHNo2)
   0.00029869 prot_O14939 + pmet_HEPDECETH → phosphatidate-LD-TAG pool + Heptadecanoyl Thanolamide (C17:0)  (extracellular)
   Genes: PLD2

315. Formation of C16:1-Ethanolamide (arm) (arm_HEXDECEETH)
   H2O + 1-Hexadecenoylglycerophosphoethanolamine (C16:1 Pe, Delta 9) → pmet_HEXDECEETH  (extracellular)
   Genes: PLD1 or PLD2

316. Formation of C16:1-Ethanolamide (No1) (HEXDECEETHNo1)
   0.00029869 prot_Q13393 + pmet_HEXDECEETH → phosphatidate-LD-TAG pool + Hexadecenoyl Ethanolamide, C16:1-Ethanolamide (Delta 9)  (extracellular)
   Genes: PLD1

317. Formation of C16:1-Ethanolamide (No2) (HEXDECEETHNo2)
   0.00029869 prot_O14939 + pmet_HEXDECEETH → phosphatidate-LD-TAG pool + Hexadecenoyl Ethanolamide, C16:1-Ethanolamide (Delta 9)  (extracellular)
   Genes: PLD2

318. Formation of Oleoyl Ethanolamide (arm) (arm_OLEETH)
   H2O + 1-Oleoylglycerophosphoethanolamine (Delta 9) → pmet_OLEETH  (extracellular)
   Genes: PLD1 or PLD2

319. Formation of Oleoyl Ethanolamide (No1) (OLEETHNo1)
   0.00029869 prot_Q13393 + pmet_OLEETH → phosphatidate-LD-TAG pool + Oleoyl Ethanolamide  (extracellular)
   Genes: PLD1

320. Formation of Oleoyl Ethanolamide (No2) (OLEETHNo2)
   0.00029869 prot_O14939 + pmet_OLEETH → phosphatidate-LD-TAG pool + Oleoyl Ethanolamide  (extracellular)
   Genes: PLD2

321. Formation of Linoleoyl Ethanolamide (arm) (arm_PELINETH)
   H2O + 1-Linoleoylglycerophosphoethanolamine (Delta 9,12) → pmet_PELINETH  (extracellular)
   Genes: PLD1 or PLD2

322. Formation of Linoleoyl Ethanolamide (No1) (PELINETHNo1)
   0.00029869 prot_Q13393 + pmet_PELINETH → phosphatidate-LD-TAG pool + Linoleoyl Ethanolamide  (extracellular)
   Genes: PLD1

323. Formation of Linoleoyl Ethanolamide (No2) (PELINETHNo2)
   0.00029869 prot_O14939 + pmet_PELINETH → phosphatidate-LD-TAG pool + Linoleoyl Ethanolamide  (extracellular)
   Genes: PLD2

324. Formation of Pentadecanoyl Thanolamide (C15:0) (arm) (arm_PENDECAETH)
   H2O + 1-Pentadecanoylglycerophosphoethanolamine (C15:0 Pe) → pmet_PENDECAETH  (extracellular)
   Genes: PLD1 or PLD2

325. Formation of Pentadecanoyl Thanolamide (C15:0) (No1) (PENDECAETHNo1)
   0.00029869 prot_Q13393 + pmet_PENDECAETH → phosphatidate-LD-TAG pool + Pentadecanoyl Thanolamide (C15:0)  (extracellular)
   Genes: PLD1

326. Formation of Pentadecanoyl Thanolamide (C15:0) (No2) (PENDECAETHNo2)
   0.00029869 prot_O14939 + pmet_PENDECAETH → phosphatidate-LD-TAG pool + Pentadecanoyl Thanolamide (C15:0)  (extracellular)
   Genes: PLD2

327. Formation of Palmitoylethanolamide (arm) (arm_PEPALM)
   H2O + 1-Palmitoylglycerophosphoethanolamine → pmet_PEPALM  (extracellular)
   Genes: PLD1 or PLD2

328. Formation of Palmitoylethanolamide (No1) (PEPALMNo1)
   0.00029869 prot_Q13393 + pmet_PEPALM → phosphatidate-LD-TAG pool + Palmitoylethanolamide  (extracellular)
   Genes: PLD1

329. Formation of Palmitoylethanolamide (No2) (PEPALMNo2)
   0.00029869 prot_O14939 + pmet_PEPALM → phosphatidate-LD-TAG pool + Palmitoylethanolamide  (extracellular)
   Genes: PLD2

330. Formation of Stearoyl Ethanolamide (arm) (arm_STEETH)
   H2O + 1-Stearoylglycerophosphoethanolamine → pmet_STEETH  (extracellular)
   Genes: PLD1 or PLD2

331. Formation of Stearoyl Ethanolamide (No1) (STEETHNo1)
   0.00029869 prot_Q13393 + pmet_STEETH → phosphatidate-LD-TAG pool + Stearoyl Ethanolamide  (extracellular)
   Genes: PLD1

332. Formation of Stearoyl Ethanolamide (No2) (STEETHNo2)
   0.00029869 prot_O14939 + pmet_STEETH → phosphatidate-LD-TAG pool + Stearoyl Ethanolamide  (extracellular)
   Genes: PLD2

333. Formation of C14:0-Ethanolamide (arm) (arm_TETDECAETH)
   H2O + 1-Didecanoylglycerophosphoethanolamine (C12:0 Pe) → pmet_TETDECAETH  (extracellular)
   Genes: PLD1 or PLD2

334. Formation of C14:0-Ethanolamide (No1) (TETDECAETHNo1)
   0.00029869 prot_Q13393 + pmet_TETDECAETH → phosphatidate-LD-TAG pool + C14:0-Ethanolamide, Tetradecanoyl Ethanolamide  (extracellular)
   Genes: PLD1

335. Formation of C14:0-Ethanolamide (No2) (TETDECAETHNo2)
   0.00029869 prot_O14939 + pmet_TETDECAETH → phosphatidate-LD-TAG pool + C14:0-Ethanolamide, Tetradecanoyl Ethanolamide  (extracellular)
   Genes: PLD2

336. Formation of C13:0-Ethanolamide (arm) (arm_TRIDECETH)
   H2O + 1-Tridecanoylglycerophosphoethanolamine (C13:0 Pe) → pmet_TRIDECETH  (extracellular)
   Genes: PLD1 or PLD2

337. Formation of C13:0-Ethanolamide (No1) (TRIDECETHNo1)
   0.00029869 prot_Q13393 + pmet_TRIDECETH → phosphatidate-LD-TAG pool + Tridecanoyl Thanolamide (C13:0)  (extracellular)
   Genes: PLD1

338. Formation of C13:0-Ethanolamide (No2) (TRIDECETHNo2)
   0.00029869 prot_O14939 + pmet_TRIDECETH → phosphatidate-LD-TAG pool + Tridecanoyl Thanolamide (C13:0)  (extracellular)
   Genes: PLD2

339. (No1) (HMR_7591No1)
   1-acylglycerol-3P-LD-TG1 pool [cytosol] + NADP+ [cytosol] + 2.0839e-07 prot_P14550 [extracellular] → acylglycerone-phosphate [cytosol] + H+ [cytosol] + NADPH [cytosol]
   Genes: AKR1A1

340. (reversible) (No1) (HMR_7591_REVNo1)
   acylglycerone-phosphate [cytosol] + H+ [cytosol] + NADPH [cytosol] + 4.2735e-05 prot_P14550 [extracellular] → 1-acylglycerol-3P-LD-TG1 pool [cytosol] + NADP+ [cytosol]
   Genes: AKR1A1

341. (No1) (HMR_8362No1)
   acetylcholine [nucleus] + CoA [nucleus] + 4.9751e-06 prot_P28329 [extracellular] → acetyl-CoA [nucleus] + choline [nucleus]
   Genes: CHAT

342. (reversible) (No1) (HMR_8362_REVNo1)
   acetyl-CoA [nucleus] + choline [nucleus] + 4.9751e-06 prot_P28329 [extracellular] → acetylcholine [nucleus] + CoA [nucleus]
   Genes: CHAT

343. Diacylglycerol Phosphate Kinase (Homo Sapiens) (arm) (arm_DAGKn_hs)
   1,2-diacylglycerol-LD-TAG pool + ATP → pmet_DAGKn  (nucleus)
   Genes: DGKZ or DGKI

344. Diacylglycerol Phosphate Kinase (Homo Sapiens) (No1) (DAGKn_hsNo1)
   1.2077e-05 prot_Q13574 [extracellular] + pmet_DAGKn [nucleus] → ADP [nucleus] + H+ [nucleus] + phosphatidate-LD-TAG pool [nucleus]
   Genes: DGKZ

345. Diacylglycerol Phosphate Kinase (Homo Sapiens) (reversible) (arm) (arm_DAGKn_hs_REV)
   ADP + H+ + phosphatidate-LD-TAG pool → pmet_DAGKn_hs_REV  (nucleus)
   Genes: DGKZ or DGKI

346. Diacylglycerol Phosphate Kinase (Homo Sapiens) (reversible) (No1) (DAGKn_hs_REVNo1)
   1.2077e-05 prot_Q13574 [extracellular] + pmet_DAGKn_hs_REV [nucleus] → 1,2-diacylglycerol-LD-TAG pool [nucleus] + ATP [nucleus]
   Genes: DGKZ

347. Diacylglycerol Phosphate Kinase (Homo Sapiens) (reversible) (No2) (DAGKn_hs_REVNo2)
   1.2077e-05 prot_O75912 [extracellular] + pmet_DAGKn_hs_REV [nucleus] → 1,2-diacylglycerol-LD-TAG pool [nucleus] + ATP [nucleus]
   Genes: DGKI

348. Diacylglycerol Phosphate Kinase (Homo Sapiens) (No2) (DAGKn_hsNo2)
   1.2077e-05 prot_O75912 [extracellular] + pmet_DAGKn [nucleus] → ADP [nucleus] + H+ [nucleus] + phosphatidate-LD-TAG pool [nucleus]
   Genes: DGKI